AGORA2 Enterococcus faecalis T4: Glycine, serine, alanine, and threonine metabolism
Organism: Enterococcus faecalis T4
12 reactions and 11 genes.

1. aspartate kinase, irreversible
   L-aspartate + ATP → 4-Phospho-L-aspartate + ADP  (cytosol)
   Genes: 1169253.3.314.peg

2. aspartate-semialdehyde dehydrogenase, EC 1.2.1.11
   L-Aspartate 4-semialdehyde + NADP+ + phosphate ⇌ 4-Phospho-L-aspartate + H+ + NADPH  (cytosol)
   Genes: 1169253.3.1066_2.peg

3. glycine cleavage complex, EC 2.1.2.10
   S-Aminomethyldihydrolipoylprotein + 5,6,7,8-Tetrahydrofolate → Dihydrolipolprotein + 5,10-Methylenetetrahydrofolate + Ammonium  (cytosol)
   Genes: unknown gene and WUA_RS14545

4. glycine-cleavage complex, EC 1.8.1.4
   Dihydrolipolprotein + NAD+ → H+ + Lipoylprotein + NADH  (cytosol)
   Genes: (unknown gene and WUA_RS14545) or (WUA_RS14545 and unknown genes

5. Glycine Hydroxymethyltransferase, Reversible, EC 2.1.2.1
   L-serine + 5,6,7,8-Tetrahydrofolate ⇌ Glycine + H2O + 5,10-Methylenetetrahydrofolate  (cytosol)
   Genes: 1169253.3.2231.peg

6. homoserine dehydrogenase (NADH), EC 1.1.1.3
   L-homoserine + NAD+ ⇌ L-Aspartate 4-semialdehyde + H+ + NADH  (cytosol)
   Genes: 1169253.3.2151.peg

7. homoserine dehydrogenase (NADPH), EC 1.1.1.3
   L-homoserine + NADP+ ⇌ L-Aspartate 4-semialdehyde + H+ + NADPH  (cytosol)
   Genes: 1169253.3.2151.peg

8. homoserine kinase, EC 2.7.1.39
   ATP + L-homoserine → ADP + H+ + O-phosphonato-L-homoserine(2-)  (cytosol)
   Genes: 1169253.3.2149_6.peg

9. Threonine Synthase, EC 4.2.3.1
   H2O + O-phosphonato-L-homoserine(2-) → phosphate + L-threonine  (cytosol)
   Genes: 1169253.3.2150.peg

10. L-Threonine Deaminase, EC 4.3.1.19
   L-threonine → 2-Oxobutanoate + Ammonium  (cytosol)
   Genes: 1169253.3.2258_1.peg

11. 3-Phospho-D-glycerateNAD+ 2-oxidoreductase, EC 1.1.1.95
   3-Phospho-D-glycerate + NAD+ ⇌ 3-phosphonatooxypyruvate(3-) + H+ + NADH  (cytosol)
   Genes: 1169253.3.2503.peg or 1169253.3.2712.peg

12. serine-pyruvate aminotransferase, EC 2.6.1.51
   Pyruvate + L-serine ⇌ L-alanine + 3-hydroxypyruvate  (cytosol)
   Genes: WUA_RS16380 and WUA_RS16380